Path2Models BMID000000142759: Glycosphingolipid biosynthesis - globo series
Organism: Sarcophilus harrisii
10 reactions and 12 genes.
The model assigns no subsystems; reactions are grouped by the KEGG pathway of their KEGG reaction, so a group may be only a fragment of its pathway. Arrows are two-way because the pipeline did not curate directions.

reaction | equation | compartment | EC | gene rule | PMID
MNXR16397_i | CMP-N-acetyl-beta-neuraminate + MNXM6481 <-> MNXM13384 + CMP | intracellular | 2.4.99.4 | ST3GAL1 or ST3GAL2 | -
MNXR59981_i | UDP + MNXM6481 <-> UDP-alpha-D-galactose + N-acetyl-beta-D-galactosaminyl-(1->3)-alpha-D-galactosyl-(1->4)-beta-D-galactosyl-(1->4)-beta-D-glucosyl-(1<->1)-ceramide | intracellular | - | B3GALT5 | -
alpha-N-Acetyl-D-galactosaminide N-acetylgalactosaminohydrolase | H2O + N-acetyl-alpha-D-galactosaminyl-(1->3)-N-acetyl-beta-D-galactosaminyl-(1->3)-alpha-D-galactosyl-(1->4)-beta-D-galactosyl-(1->4)-beta-D-glucosyl-(1<->1)-ceramide <-> N-acetyl-D-galactosamine + N-acetyl-beta-D-galactosaminyl-(1->3)-alpha-D-galactosyl-(1->4)-beta-D-galactosyl-(1->4)-beta-D-glucosyl-(1<->1)-ceramide | intracellular | 3.2.1.49 | NAGA | -
Trihexosylceramide N-acetylhexosaminohydrolase | H2O + N-acetyl-beta-D-galactosaminyl-(1->3)-alpha-D-galactosyl-(1->4)-beta-D-galactosyl-(1->4)-beta-D-glucosyl-(1<->1)-ceramide <-> N-acetyl-D-galactosamine + alpha-D-galactosyl-(1->4)-beta-D-galactosyl-(1->4)-D-glucosyl-(1<->1)-ceramide | intracellular | 3.2.1.52 | HEXB or HEXA | -
UDP-galactose:lactosylceramide 4II-alpha-D-galactosyltransferase | lactosyl-N-acylsphingosine + UDP-alpha-D-galactose <-> H(+) + UDP + alpha-D-galactosyl-(1->4)-beta-D-galactosyl-(1->4)-D-glucosyl-(1<->1)-ceramide | intracellular | 2.4.1.228 | A4GALT | -
Trihexosylceramide galactohydrolase | lactosyl-N-acylsphingosine + D-galactopyranose <-> H2O + alpha-D-galactosyl-(1->4)-beta-D-galactosyl-(1->4)-D-glucosyl-(1<->1)-ceramide | intracellular | 3.2.1.22, 3.2.1.47 | GLA | -
UDP-N-Acetyl-D-galactosamine:D-galactosyl-1,4-D-galactosyl-1,4--D-glucosylceramide beta-N-acetyl-D-galactosaminyltransferase | H(+) + UDP + N-acetyl-beta-D-galactosaminyl-(1->3)-alpha-D-galactosyl-(1->4)-beta-D-galactosyl-(1->4)-beta-D-glucosyl-(1<->1)-ceramide <-> alpha-D-galactosyl-(1->4)-beta-D-galactosyl-(1->4)-D-glucosyl-(1<->1)-ceramide + UDP-N-acetyl-alpha-D-galactosamine | intracellular | 2.4.1.79 | B3GALNT1 | -
UDP-N-acetyl-D-galactosamine:N-acetyl-D-galactosaminyl-1,3-D-galactosyl-1,4-D-galactosyl-1,4-D-glucosylceramide alpha-N-acetylgalactosaminyltransferase | H(+) + UDP + N-acetyl-alpha-D-galactosaminyl-(1->3)-N-acetyl-beta-D-galactosaminyl-(1->3)-alpha-D-galactosyl-(1->4)-beta-D-galactosyl-(1->4)-beta-D-glucosyl-(1<->1)-ceramide <-> UDP-N-acetyl-alpha-D-galactosamine + N-acetyl-beta-D-galactosaminyl-(1->3)-alpha-D-galactosyl-(1->4)-beta-D-galactosyl-(1->4)-beta-D-glucosyl-(1<->1)-ceramide | intracellular | 2.4.1.88 | GBGT1 | -
MNXR59957_i | GDP-beta-L-fucose(2-) + MNXM9311 <-> MNXM13375 + GDP(2-) | intracellular | 2.4.1.152 | FUT9 | -
galactoside 2-alpha-L-fucosyltransferase / xyloglucan alpha-(1,2)-fucosyltransferase (FUT1) (FT1) | GDP-beta-L-fucose(2-) + MNXM6481 <-> MNXM13344 + GDP(2-) | intracellular | 2.4.1.69 | FUT1 | -